Reactions with no subsystem in an organism or community that the file does not name (part 9 of 17)
Subsystem of temp_beforeGIMME (diCenzo-Lab/011_2023_Soybean_FBA), a genome-scale metabolic model of an organism or community that the file does not name. It holds 2411 reactions and 8792 genes.

1118. Root_R_RXN0-5224_c
   Root_HCO3 + Root_PROTON -> Root_CARBON-DIOXIDE + Root_WATER  (cytosol)

1119. Root_R_ACONITATEHYDR-RXN_c
   Root_CIS-ACONITATE + Root_WATER -> Root_THREO-DS-ISO-CITRATE  (cytosol)
   Genes: Root_GN7V-52038 or Root_GN7V-58050 or Root_GN7V-56776 or Root_GN7V-60027 or Root_GN7V-42623 or Root_GN7V-55513 or Root_GN7V-65505 or Root_GN7V-65581 or Root_GN7V-66543 or Root_GN7V-66916 or Root_GN7V-46281 or Root_GN7V-54208 or Root_GN7V-56050 or Root_GN7V-58920

1120. Root_R_ISOCITDEH-RXN_c
   Root_NADP + Root_THREO-DS-ISO-CITRATE -> Root_2-KETOGLUTARATE + Root_CARBON-DIOXIDE + Root_NADPH  (cytosol)
   Genes: Root_GN7V-41191 or Root_GN7V-41964 or Root_GN7V-49349 or Root_GN7V-50896 or Root_GN7V-54368 or Root_GN7V-59138

1121. Root_R_BRANCHED-CHAINAMINOTRANSFERVAL-RXN_c
   Root_2-KETOGLUTARATE + Root_VAL -> Root_2-KETO-ISOVALERATE + Root_GLT  (cytosol)
   Genes: Root_GN7V-55135 or Root_GN7V-61045

1122. Root_R_RXN-12878_c
   Root_GLT + 2 Root_Oxidized-ferredoxins + Root_WATER -> Root_2-KETOGLUTARATE + Root_AMMONIUM + 2 Root_PROTON + 2 Root_Reduced-ferredoxins  (cytosol)
   Genes: Root_GN7V-61857 or Root_GN7V-43205

1123. Root_R_RXN-8642_c
   Root_OXALO-SUCCINATE + Root_PROTON -> Root_2-KETOGLUTARATE + Root_CARBON-DIOXIDE  (cytosol)
   Genes: Root_GN7V-41191 or Root_GN7V-41964 or Root_GN7V-49349 or Root_GN7V-50896 or Root_GN7V-54368 or Root_GN7V-59138

1124. Root_R_RXN-9944_c
   Root_Ox-Thioredoxin + 2 Root_PROTON + 2 Root_Reduced-ferredoxins -> 2 Root_Oxidized-ferredoxins + Root_Red-Thioredoxin  (cytosol)
   Genes: Root_GN7V-66867 or Root_GN7V-67232 or Root_GN7V-52955 or Root_GN7V-60871

1125. Root_R_THIOREDOXIN-REDUCT-NADPH-RXN_c
   Root_NADP + Root_Red-Thioredoxin -> Root_NADPH + Root_Ox-Thioredoxin + Root_PROTON  (cytosol)
   Genes: Root_GN7V-64635 or Root_GN7V-64636 or Root_GN7V-64666 or Root_GN7V-64676 or Root_GN7V-64686 or Root_GN7V-64719 or Root_GN7V-64796 or Root_GN7V-64841 or Root_GN7V-64945 or Root_GN7V-64950 or Root_GN7V-64988 or Root_GN7V-65030 or Root_GN7V-65094 or Root_GN7V-65101 or Root_GN7V-65148 or Root_GN7V-65172 or Root_GN7V-65214 or Root_GN7V-65273 or Root_GN7V-65547 or Root_GN7V-65633 or Root_GN7V-65636 or Root_GN7V-65643 or Root_GN7V-65802 or Root_GN7V-65932 or Root_GN7V-66185 or Root_GN7V-66237 or Root_GN7V-66247 or Root_GN7V-66304 or Root_GN7V-66342 or Root_GN7V-66343 or Root_GN7V-66425 or Root_GN7V-66467 or Root_GN7V-66568 or Root_GN7V-66581 or Root_GN7V-66756 or Root_GN7V-66969 or Root_GN7V-66972 or Root_GN7V-66975 or Root_GN7V-66977 or Root_GN7V-66980 or Root_GN7V-67137 or Root_GN7V-67183 or Root_GN7V-67243 or Root_GN7V-67259 or Root_GN7V-67285 or Root_GN7V-49442 or Root_GN7V-55616 or Root_GN7V-58351 or Root_GN7V-63644 or Root_GN7V-64289

1126. Root_R_ADPREDUCT-RXN_c
   Root_DADP + Root_Ox-Thioredoxin + Root_WATER -> Root_ADP + Root_Red-Thioredoxin  (cytosol)

1127. Root_R_CDPREDUCT-RXN_c
   Root_DCDP + Root_Ox-Thioredoxin + Root_WATER -> Root_CDP + Root_Red-Thioredoxin  (cytosol)

1128. Root_R_CDPKIN-RXN_c
   Root_ATP + Root_CDP -> Root_ADP + Root_CTP  (cytosol)
   Genes: Root_GN7V-52215 or Root_GN7V-45814 or Root_GN7V-63860 or Root_GN7V-56959

1129. Root_R_GDPREDUCT-RXN_c
   Root_DGDP + Root_Ox-Thioredoxin + Root_WATER -> Root_GDP + Root_Red-Thioredoxin  (cytosol)

1130. Root_R_UDPREDUCT-RXN_c
   Root_DUDP + Root_Ox-Thioredoxin + Root_WATER -> Root_Red-Thioredoxin + Root_UDP  (cytosol)

1131. Root_R_UDPKIN-RXN_c
   Root_ATP + Root_UDP -> Root_ADP + Root_UTP  (cytosol)
   Genes: Root_GN7V-52215 or Root_GN7V-45814 or Root_GN7V-63860 or Root_GN7V-56959

1132. Root_R_RXN0-1483_c
   4 Root_IRON(II) + Root_OXYGEN-MOLECULE + 4 Root_PROTON -> 4 Root_IRON(III) + 2 Root_WATER  (cytosol)
   Genes: Root_GN7V-41591 or Root_GN7V-43350 or Root_GN7V-43379 or Root_GN7V-45771 or Root_GN7V-49568 or Root_GN7V-51568 or Root_GN7V-53833 or Root_GN7V-54857 or Root_GN7V-55031 or Root_GN7V-55789 or Root_GN7V-56301 or Root_GN7V-59599 or Root_GN7V-63976 or Root_GN7V-64348

1133. Root_R_ADENOSINETRIPHOSPHATASE-RXN_c
   Root_ATP + Root_WATER -> Root_ADP + Root_PROTON + Root_Pi  (cytosol)
   Genes: Root_GN7V-45860 or Root_GN7V-61299 or Root_GN7V-61016 or Root_GN7V-63180 or Root_GN7V-52429 or Root_GN7V-46257 or Root_GN7V-52329 or Root_GN7V-58342 or Root_GN7V-52261 or Root_GN7V-42350 or Root_GN7V-45486 or Root_GN7V-51358 or Root_GN7V-56381 or Root_GN7V-57134 or Root_GN7V-62373 or Root_GN7V-49600 or Root_GN7V-43097 or Root_GN7V-42922 or Root_GN7V-48795 or Root_GN7V-60264 or Root_GN7V-41991 or Root_GN7V-47803 or Root_GN7V-41442 or Root_GN7V-41549 or Root_GN7V-41083 or Root_GN7V-53186 or Root_GN7V-53711 or Root_GN7V-64616 or Root_GN7V-64672 or Root_GN7V-64808 or Root_GN7V-65162 or Root_GN7V-65203 or Root_GN7V-65364 or Root_GN7V-65432 or Root_GN7V-65498 or Root_GN7V-65579 or Root_GN7V-65852 or Root_GN7V-66317 or Root_GN7V-66394 or Root_GN7V-66500 or Root_GN7V-66549 or Root_GN7V-66731 or Root_GN7V-66785 or Root_GN7V-66837 or Root_GN7V-66942 or Root_GN7V-66952 or Root_GN7V-66965 or Root_GN7V-67129 or Root_GN7V-67203 or Root_GN7V-67288 or Root_GN7V-46515

1134. Root_R_SAMDECARB-RXN_c
   Root_PROTON + Root_S-ADENOSYLMETHIONINE -> Root_CARBON-DIOXIDE + Root_S-ADENOSYLMETHIONINAMINE  (cytosol)
   Genes: Root_GN7V-40680 or Root_GN7V-43102 or Root_GN7V-54396 or Root_GN7V-55877 or Root_GN7V-56029 or Root_GN7V-57214 or Root_GN7V-57909 or Root_GN7V-61051 or Root_GN7V-63098

1135. Root_R_SERINE--TRNA-LIGASE-RXN_c
   Root_ATP + Root_PROTON + Root_SER-tRNAs + Root_SER -> Root_AMP + Root_Charged-SER-tRNAs + Root_PPI  (cytosol)
   Genes: Root_GN7V-56926 or Root_GN7V-44638 or Root_GN7V-43547 or Root_GN7V-42738

1136. Root_R_SPONTPRO-RXN_c
   Root_L-DELTA1-PYRROLINE_5-CARBOXYLATE + Root_PROTON + Root_WATER -> Root_L-GLUTAMATE_GAMMA-SEMIALDEHYDE  (cytosol)

1137. Root_R_SULFATE-ADENYLYLTRANS-RXN_c
   Root_ATP + Root_PROTON + Root_SULFATE -> Root_APS + Root_PPI  (cytosol)
   Genes: Root_GN7V-45513 or Root_GN7V-49196 or Root_GN7V-48687 or Root_GN7V-45934

1138. Root_R_THREONINE--TRNA-LIGASE-RXN_c
   Root_ATP + Root_PROTON + Root_THR-tRNAs + Root_THR -> Root_AMP + Root_Charged-THR-tRNAs + Root_PPI  (cytosol)
   Genes: Root_GN7V-64580 or Root_GN7V-45962 or Root_GN7V-54521 or Root_GN7V-55657 or Root_GN7V-63665

1139. Root_R_TRYPTOPHAN--TRNA-LIGASE-RXN_c
   Root_ATP + Root_PROTON + Root_TRP-tRNAs + Root_TRP -> Root_AMP + Root_Charged-TRP-tRNAs + Root_PPI  (cytosol)
   Genes: Root_GN7V-42404 or Root_GN7V-49182 or Root_GN7V-56499 or Root_GN7V-58448

1140. Root_R_UDP-GLUCURONATE-DECARBOXYLASE-RXN_c
   Root_PROTON + Root_UDP-GLUCURONATE -> Root_CARBON-DIOXIDE + Root_UDP-D-XYLOSE  (cytosol)
   Genes: Root_GN7V-40664 or Root_GN7V-44636 or Root_GN7V-45271 or Root_GN7V-45376 or Root_GN7V-46065 or Root_GN7V-46578 or Root_GN7V-48249 or Root_GN7V-49980 or Root_GN7V-50932 or Root_GN7V-51211 or Root_GN7V-51216 or Root_GN7V-51441 or Root_GN7V-54157 or Root_GN7V-56714 or Root_GN7V-57525 or Root_GN7V-57905 or Root_GN7V-60780 or Root_GN7V-61490 or Root_GN7V-62779 or Root_GN7V-63285 or Root_GN7V-63500 or Root_GN7V-64043

1141. Root_R_UREASE-RXN_c
   2 Root_PROTON + Root_UREA + Root_WATER -> 2 Root_AMMONIUM + Root_CARBON-DIOXIDE  (cytosol)
   Genes: Root_GN7V-47082 or Root_GN7V-56355 or Root_GN7V-60414

1142. Root_R_UREIDOGLYCOLATE-HYDROLASE-RXN_c
   Root_CPD-1091 + 2 Root_PROTON + Root_WATER -> 2 Root_AMMONIUM + Root_CARBON-DIOXIDE + Root_GLYOX  (cytosol)
   Genes: Root_GN7V-43624 or Root_GN7V-47325 or Root_GN7V-60603

1143. Root_R_VALINE--TRNA-LIGASE-RXN_c
   Root_ATP + Root_PROTON + Root_VAL-tRNAs + Root_VAL -> Root_AMP + Root_Charged-VAL-tRNAs + Root_PPI  (cytosol)
   Genes: Root_GN7V-65895 or Root_GN7V-52063 or Root_GN7V-53764 or Root_GN7V-54596 or Root_GN7V-59146 or Root_GN7V-61830

1144. TRN_PROTON
   0.25 Nodule_ATP + 0.25 Root_ATP + 0.75 Root_PROTON -> 0.25 Nodule_ADP + 1.25 Nodule_MNXM1 + 0.25 Nodule_MNXM9 + 0.25 Root_ADP + 0.25 Root_Pi  (cytosol)

1145. Root_R_RXN4FS-8_c
   Root_CPD-7078 + Root_Pi -> Root_CPD4FS-5 + Root_GDP + Root_PROTON  (cytosol)

1146. Root_R_RXN4FS-9_c
   Root_CPD4FS-5 + Root_WATER -> Root_L-gulopyranose + Root_Pi  (cytosol)

1147. Root_R_RXN4FS-10_c
   Root_L-gulopyranose + Root_NAD -> Root_L-GULONO-1-4-LACTONE + Root_NADH + Root_PROTON  (cytosol)

1148. Root_R_L-GULONOLACTONE-OXIDASE-RXN_c
   Root_L-GULONO-1-4-LACTONE + Root_OXYGEN-MOLECULE -> Root_CPD-329 + Root_HYDROGEN-PEROXIDE  (cytosol)
   Genes: Root_GN7V-64704 or Root_GN7V-64722 or Root_GN7V-64773 or Root_GN7V-66143 or Root_GN7V-66189 or Root_GN7V-66587 or Root_GN7V-66691 or Root_GN7V-55559

1149. Root_R_RXN-8784_c
   Root_CPD-329 -> Root_ASCORBATE + Root_PROTON  (cytosol)

1150. Root_R_ALLANTOATE-DEIMINASE-RXN_c
   Root_ALLANTOATE + 2 Root_PROTON + Root_WATER -> Root_AMMONIUM + Root_CARBON-DIOXIDE + Root_CPD0-2298  (cytosol)

1151. Root_R_URUR-RXN_c
   Root_WATER + Root_CPD0-2298 -> Root_AMMONIUM + Root_CPD-1091  (cytosol)

1152. Root_UREIDOGLYCOLATE-LYASE-RXN_c
   Root_CPD-1091 -> Root_GLYOX + Root_UREA  (cytosol)

1153. Root_R_PROTON_xt
   0.25 Root_ATP + 0.75 Root_PROTON -> 0.25 Root_ADP + 0.25 Root_Pi  (cytosol)

1154. Root_R_RXNQT-4141_c
   Root_GDP-L-GALACTOSE + Root_Pi -> Root_CPDQT-4 + Root_GDP + Root_PROTON  (cytosol)
   Genes: Root_GN7V-42813 or Root_GN7V-53190 or Root_GN7V-53871 or Root_GN7V-60188

1155. TRN_Pi
   0.25 Nodule_ATP + 0.25 Root_ATP + 0.75 Root_Pi -> 0.25 Nodule_ADP + 0.25 Nodule_MNXM1 + 1.25 Nodule_MNXM9 + 0.25 Root_ADP + 0.25 Root_PROTON  (cytosol)

1156. Root_R_RXN-13689_c
   Root_L-GULONO-1-4-LACTONE + Root_OXYGEN-MOLECULE -> Root_ASCORBATE + Root_HYDROGEN-PEROXIDE + Root_PROTON  (cytosol)
   Genes: Root_GN7V-64704 or Root_GN7V-64722 or Root_GN7V-64773 or Root_GN7V-66143 or Root_GN7V-66189 or Root_GN7V-66587 or Root_GN7V-66691 or Root_GN7V-55559

1157. Root_R_ALLANTOICASE-RXN_c
   Root_ALLANTOATE + Root_WATER -> Root_CPD-1091 + Root_UREA  (cytosol)

1158. Root_R_ALLANTOINASE-RXN_c
   Root_S-ALLANTOIN + Root_WATER -> Root_ALLANTOATE + Root_PROTON  (cytosol)
   Genes: Root_GN7V-40679 or Root_GN7V-50323 or Root_GN7V-51072 or Root_GN7V-52599

1159. TRS_ALLANTOATE
   0.25 Leave_ATP + Root_ALLANTOATE + 0.25 Root_ATP -> 0.25 Leave_ADP + Leave_ALLANTOATE + 0.25 Leave_PROTON + 0.25 Leave_Pi + 0.25 Root_ADP + 0.25 Root_PROTON + 0.25 Root_Pi  (cytosol)

1160. Root_R_APYRASE-RXN_c
   Root_ATP + 2 Root_WATER -> Root_AMP + 2 Root_PROTON + 2 Root_Pi  (cytosol)
   Genes: Root_GN7V-45860 or Root_GN7V-61299 or Root_GN7V-61016 or Root_GN7V-63180 or Root_GN7V-52817 or Root_GN7V-43746 or Root_GN7V-52917

1161. Root_R_DIHYDRONEOPTERIN-MONO-P-DEPHOS-RXN_c
   Root_DIHYDRONEOPTERIN-P + Root_WATER -> Root_DIHYDRO-NEO-PTERIN + Root_Pi  (cytosol)

1162. Root_R_H2NEOPTERINALDOL-RXN_c
   Root_DIHYDRO-NEO-PTERIN -> Root_AMINO-OH-HYDROXYMETHYL-DIHYDROPTERIDINE + Root_GLYCOLALDEHYDE  (cytosol)
   Genes: Root_GN7V-57113 or Root_GN7V-54689 or Root_GN7V-54421 or Root_GN7V-53607

1163. Root_R_GLYCOLALD-DEHYDROG-RXN_c
   Root_GLYCOLALDEHYDE + Root_NAD + Root_WATER -> Root_GLYCOLLATE + Root_NADH + 2 Root_PROTON  (cytosol)

1164. Root_R_DUTP-PYROP-RXN_c
   Root_DUTP + Root_WATER -> Root_DUMP + Root_PPI + Root_PROTON  (cytosol)
   Genes: Root_GN7V-45724 or Root_GN7V-64092

1165. Root_R_FESGSHTHIO-RXN_c
   Root_CPD-11281 + Root_OXYGEN-MOLECULE + Root_WATER -> Root_GLUTATHIONE + 2 Root_PROTON + Root_SO3  (cytosol)
   Genes: Root_GN7V-55258 or Root_GN7V-50524

1166. Root_R_GLUCOSE-6-PHOSPHATASE-RXN_c
   Root_GLC-6-P + Root_WATER -> Root_GLC + Root_Pi  (cytosol)
   Genes: Root_GN7V-42958

1167. Root_R_GLUCISOM-RXN_c
   Root_GLC -> Root_FRU  (cytosol)

1168. Root_R_SUCROSE-SYNTHASE-RXN_c
   Root_FRU + Root_UDP-GLUCOSE -> Root_PROTON + Root_SUCROSE + Root_UDP  (cytosol)
   Genes: Root_GN7V-40536 or Root_GN7V-45788 or Root_GN7V-52256 or Root_GN7V-53194 or Root_GN7V-56389 or Root_GN7V-58245 or Root_GN7V-60190 or Root_GN7V-60612 or Root_GN7V-60904

1169. Root_R_2.4.1.82-RXN_c
   Root_CPD-458 + Root_SUCROSE -> Root_CPD-1099 + Root_MYO-INOSITOL  (cytosol)
   Genes: Root_GN7V-44713 or Root_GN7V-56735 or Root_GN7V-58657 or Root_GN7V-54089 or Root_GN7V-56545 or Root_GN7V-55550 or Root_GN7V-48268 or Root_GN7V-53410 or Root_GN7V-48532 or Root_GN7V-53469 or Root_GN7V-52423 or Root_GN7V-60720 or Root_GN7V-58740

1170. Root_R_2.4.1.67-RXN_c
   Root_CPD-1099 + Root_CPD-458 -> Root_CPD-170 + Root_MYO-INOSITOL  (cytosol)
   Genes: Root_GN7V-51278

1171. Root_R_2.4.1.123-RXN_c
   Root_CPD-14553 + Root_MYO-INOSITOL -> Root_CPD-458 + Root_PROTON + Root_UDP  (cytosol)
   Genes: Root_GN7V-41491 or Root_GN7V-54639 or Root_GN7V-56099 or Root_GN7V-57058 or Root_GN7V-58483 or Root_GN7V-62267 or Root_G-9692

1172. Root_R_RXN-11502_c
   Root_CPD-1099 + Root_WATER -> Root_ALPHA-D-GALACTOSE + Root_SUCROSE  (cytosol)
   Genes: Root_GN7V-56545 or Root_GN7V-55550 or Root_GN7V-53410 or Root_GN7V-48532 or Root_GN7V-53469

1173. Root_R_GALACTOKIN-RXN_c
   Root_ALPHA-D-GALACTOSE + Root_ATP -> Root_ADP + Root_GALACTOSE-1P + Root_PROTON  (cytosol)
   Genes: Root_GN7V-56430 or Root_GN7V-58281 or Root_GN7V-58897

1174. Root_R_GALACTURIDYLYLTRANS-RXN_c
   Root_CPD-12575 + Root_GALACTOSE-1P -> Root_CPD-14553 + Root_GLC-1-P  (cytosol)

1175. Root_R_PHOSPHOGLUCMUT-RXN_c
   Root_GLC-1-P -> Root_GLC-6-P  (cytosol)
   Genes: Root_GN7V-50206 or Root_GN7V-55679

1176. Root_R_PGLUCISOM-RXN_c
   Root_GLC-6-P -> Root_FRUCTOSE-6P  (cytosol)
   Genes: Root_GN7V-56508 or Root_GN7V-49500 or Root_GN7V-43227 or Root_GN7V-59974 or Root_GN7V-47550

1177. Root_R_6PFRUCTPHOS-RXN_c
   Root_ATP + Root_FRUCTOSE-6P -> Root_ADP + Root_FRUCTOSE-16-DIPHOSPHATE + Root_PROTON  (cytosol)
   Genes: Root_GN7V-65207 or Root_GN7V-65792 or Root_GN7V-66059 or Root_GN7V-66538 or Root_GN7V-66593 or Root_GN7V-66703 or Root_GN7V-42242 or Root_GN7V-44356 or Root_GN7V-45920 or Root_GN7V-46025 or Root_GN7V-46497 or Root_GN7V-46717 or Root_GN7V-47824 or Root_GN7V-48632 or Root_GN7V-50393 or Root_GN7V-52061 or Root_GN7V-52451 or Root_GN7V-52576 or Root_GN7V-52637 or Root_GN7V-55844 or Root_GN7V-56956 or Root_GN7V-58595 or Root_GN7V-62507

1178. Root_R_RXN4FS-13_c
   Root_GDP-L-GALACTOSE + Root_GLC-1-P -> Root_CPDQT-4 + Root_GDP-D-GLUCOSE  (cytosol)
   Genes: Root_GN7V-42813 or Root_GN7V-60188 or Root_GN7V-53871 or Root_GN7V-53190

1179. Root_R_CELLULOSE-SYNTHASE-GDP-FORMING-RXN_c
   Root_GDP-D-GLUCOSE -> Root_CELLULOSE + Root_GDP + Root_PROTON  (cytosol)
   Genes: Root_GN7V-51037 or Root_GN7V-62964 or Root_GN7V-47877 or Root_GN7V-57979 or Root_GN7V-41012 or Root_GN7V-46950

1180. Root_R_RXN66-532_c
   Root_GLC-1-P -> Root_D-glucopyranose-6-phosphate  (cytosol)
   Genes: Root_GN7V-46012 or Root_GN7V-56203 or Root_GN7V-55052 or Root_GN7V-42682 or Root_GN7V-54652 or Root_GN7V-42395 or Root_GN7V-59945 or Root_GN7V-50206 or Root_GN7V-55679

1181. Root_R_MYO-INOSITOL-1-PHOSPHATE-SYNTHASE-RXN_c
   Root_D-glucopyranose-6-phosphate -> Root_1-L-MYO-INOSITOL-1-P  (cytosol)
   Genes: Root_GN7V-47587 or Root_GN7V-55730 or Root_GN7V-60501 or Root_GN7V-61214

1182. Root_R_MYO-INOSITOL-1OR-4-MONOPHOSPHATASE-RXN_c
   Root_1-L-MYO-INOSITOL-1-P + Root_WATER -> Root_MYO-INOSITOL + Root_Pi  (cytosol)
   Genes: Root_GN7V-62723 or Root_GN7V-47104 or Root_GN7V-55181 or Root_GN7V-60803 or Root_GN7V-41122 or Root_GN7V-57272

1183. Root_R_RXN-13720_c
   Root_D-glucopyranose-6-phosphate -> Root_FRUCTOSE-6P  (cytosol)
   Genes: Root_GN7V-56508 or Root_GN7V-61950 or Root_GN7V-49500 or Root_GN7V-43227 or Root_GN7V-59974 or Root_GN7V-58754 or Root_GN7V-47550 or Root_GN7V-46849

1184. Root_R_RXN-1461_c
   Root_SUCROSE + Root_WATER -> Root_ALPHA-GLUCOSE + Root_BETA-D-FRUCTOSE  (cytosol)
   Genes: Root_GN7V-64654 or Root_GN7V-64800 or Root_GN7V-65382 or Root_GN7V-65484 or Root_GN7V-65620 or Root_GN7V-65687 or Root_GN7V-66198 or Root_GN7V-66205 or Root_GN7V-66635 or Root_GN7V-66689

1185. Root_R_ALDOSE-1-EPIMERASE-RXN_c
   Root_ALPHA-GLUCOSE -> Root_GLC  (cytosol)
   Genes: Root_GN7V-45980 or Root_GN7V-45849 or Root_GN7V-51746 or Root_GN7V-45616 or Root_GN7V-61396 or Root_GN7V-50779 or Root_GN7V-56849 or Root_GN7V-44663 or Root_GN7V-47563 or Root_GN7V-51415 or Root_GN7V-42235

1186. Root_R_GLUCOKIN-RXN_c
   Root_ATP + Root_GLC -> Root_ADP + Root_GLC-6-P + Root_PROTON  (cytosol)
   Genes: Root_GN7V-64116 or Root_GN7V-49301

1187. Root_R_RXN-1685_c
   Root_ALPHA-GLUCOSE + Root_ATP -> Root_ADP + Root_ALPHA-GLC-6-P + Root_PROTON  (cytosol)

1188. Root_R_GLUCOSE-6-PHOSPHATE-1-EPIMERASE-RXN_c
   Root_ALPHA-GLC-6-P -> Root_GLC-6-P  (cytosol)
   Genes: Root_GN7V-64688 or Root_GN7V-64791 or Root_GN7V-65614 or Root_GN7V-42137 or Root_GN7V-42636 or Root_GN7V-43451 or Root_GN7V-43818 or Root_GN7V-48477 or Root_GN7V-51142 or Root_GN7V-53247 or Root_GN7V-54964 or Root_GN7V-55315 or Root_GN7V-56609 or Root_GN7V-57634 or Root_GN7V-62995

1189. Root_R_FRUCTOKINASE-RXN_c
   Root_ATP + Root_BETA-D-FRUCTOSE -> Root_ADP + Root_FRUCTOSE-6P + Root_PROTON  (cytosol)
   Genes: Root_GN7V-43253 or Root_GN7V-57088 or Root_GN7V-49822 or Root_GN7V-41644 or Root_GN7V-48590 or Root_GN7V-64116 or Root_GN7V-49301 or Root_GN7V-53562 or Root_GN7V-41806 or Root_GN7V-42255 or Root_GN7V-52535 or Root_GN7V-65154 or Root_GN7V-66647 or Root_GN7V-42008 or Root_GN7V-42034 or Root_GN7V-43016 or Root_GN7V-44554 or Root_GN7V-44804 or Root_GN7V-46338 or Root_GN7V-48779 or Root_GN7V-51426 or Root_GN7V-54580 or Root_GN7V-55152 or Root_GN7V-56351 or Root_GN7V-56680 or Root_GN7V-56901 or Root_GN7V-57910 or Root_GN7V-57998 or Root_GN7V-59246 or Root_GN7V-62134 or Root_GN7V-63455

1190. TRN_SUCROSE
   0.25 Nodule_ATP + 0.25 Root_ATP + Root_SUCROSE -> 0.25 Nodule_ADP + Nodule_MNXM167 + 0.25 Nodule_MNXM1 + 0.25 Nodule_MNXM9 + 0.25 Root_ADP + 0.25 Root_PROTON + 0.25 Root_Pi  (cytosol)

1191. Root_R_GLUTAMIN-RXN_c
   Root_GLN + Root_WATER -> Root_AMMONIUM + Root_GLT  (cytosol)
   Genes: Root_GN7V-62829 or Root_GN7V-62090 or Root_GN7V-61857 or Root_GN7V-43205 or Root_GN7V-64537 or Root_GN7V-64627 or Root_GN7V-65032 or Root_GN7V-65751 or Root_GN7V-65991 or Root_GN7V-41274 or Root_GN7V-42050 or Root_GN7V-43803 or Root_GN7V-44377 or Root_GN7V-45656 or Root_GN7V-46118 or Root_GN7V-47631 or Root_GN7V-47785 or Root_GN7V-47939 or Root_GN7V-48118 or Root_GN7V-49924 or Root_GN7V-52289 or Root_GN7V-53237 or Root_GN7V-56809 or Root_GN7V-60301 or Root_GN7V-62859

1192. TRN_GLT
   0.25 Nodule_ATP + 0.25 Root_ATP + Root_GLT -> 0.25 Nodule_ADP + 0.25 Nodule_MNXM1 + Nodule_MNXM89557 + 0.25 Nodule_MNXM9 + 0.25 Root_ADP + 0.25 Root_PROTON + 0.25 Root_Pi  (cytosol)

1193. Root_R_GTP-CYCLOHYDRO-I-RXN_c
   Root_GTP + Root_WATER -> Root_DIHYDRONEOPTERIN-P3 + Root_FORMATE + Root_PROTON  (cytosol)
   Genes: Root_GN7V-46415 or Root_GN7V-48468 or Root_GN7V-49072 or Root_GN7V-50697 or Root_GN7V-55026

1194. Root_R_H2NEOPTERINP3PYROPHOSPHOHYDRO-RXN_c
   Root_DIHYDRONEOPTERIN-P3 + Root_WATER -> Root_DIHYDRONEOPTERIN-P + Root_PPI + Root_PROTON  (cytosol)
   Genes: Root_GN7V-44698 or Root_GN7V-49923 or Root_GN7V-42032 or Root_GN7V-51401 or Root_GN7V-66322 or Root_GN7V-66737

1195. Root_R_GTP-CYCLOHYDRO-II-RXN_c
   Root_GTP + 3 Root_WATER -> Root_DIAMINO-OH-PHOSPHORIBOSYLAMINO-PYR + Root_FORMATE + Root_PPI + 2 Root_PROTON  (cytosol)
   Genes: Root_GN7V-44103 or Root_GN7V-44009 or Root_GN7V-46614 or Root_GN7V-48339 or Root_GN7V-48704 or Root_GN7V-59525 or Root_GN7V-63317 or Root_GN7V-64257

1196. Root_R_H+_ATPase_c
   Root_ATP + Root_WATER -> Root_ADP + Root_PROTON + Root_Pi  (cytosol)

1197. Root_R_HYDROXYMETHYLGLUTARYL-COA-SYNTHASE-RXN_c
   Root_ACETOACETYL-COA + Root_ACETYL-COA + Root_WATER -> Root_3-HYDROXY-3-METHYL-GLUTARYL-COA + Root_CO-A + Root_PROTON  (cytosol)
   Genes: Root_GN7V-65369 or Root_GN7V-40939 or Root_GN7V-46547 or Root_GN7V-52676 or Root_GN7V-54948 or Root_GN7V-55225 or Root_GN7V-55817

1198. Root_R_IMP-DEHYDROG-RXN_c
   Root_IMP + Root_NAD + Root_WATER -> Root_NADH + Root_PROTON + Root_XANTHOSINE-5-PHOSPHATE  (cytosol)
   Genes: Root_GN7V-49813 or Root_GN7V-59130

1199. Root_R_MANNITOL-1-PHOSPHATASE-RXN_c
   Root_MANNITOL-1P + Root_WATER -> Root_MANNITOL + Root_Pi  (cytosol)

1200. Root_R_METHENYLTHFCYCLOHYDRO-RXN_c
   Root_5-10-METHENYL-THF + Root_WATER -> Root_10-FORMYL-THF + Root_PROTON  (cytosol)
   Genes: Root_GN7V-63140 or Root_GN7V-60292 or Root_GN7V-54620 or Root_GN7V-54231 or Root_GN7V-53465 or Root_GN7V-53150 or Root_GN7V-48615 or Root_GN7V-47234 or Root_GN7V-47234 or Root_GN7V-48615 or Root_GN7V-53150 or Root_GN7V-53465 or Root_GN7V-54231 or Root_GN7V-54620 or Root_GN7V-60292 or Root_GN7V-63140

1201. Root_R_METHIONINE-GAMMA-LYASE-RXN_c
   Root_MET + Root_WATER -> Root_2-OXOBUTANOATE + Root_AMMONIUM + Root_CPD-7671  (cytosol)
   Genes: Root_GN7V-46373 or Root_GN7V-57871 or Root_GN7V-42135 or Root_GN7V-64903 or Root_GN7V-66305

1202. Root_R_NADPYROPHOSPHAT-RXN_c
   Root_NAD + Root_WATER -> Root_AMP + Root_NICOTINAMIDE_NUCLEOTIDE + 2 Root_PROTON  (cytosol)
   Genes: Root_GN7V-43267 or Root_GN7V-64801 or Root_GN7V-65185 or Root_GN7V-65201 or Root_GN7V-66322 or Root_GN7V-66737 or Root_GN7V-66864 or Root_GN7V-66881 or Root_GN7V-66905 or Root_GN7V-41469 or Root_GN7V-42032 or Root_GN7V-42049 or Root_GN7V-42526 or Root_GN7V-42929 or Root_GN7V-43389 or Root_GN7V-44283 or Root_GN7V-44671 or Root_GN7V-44698 or Root_GN7V-48534 or Root_GN7V-49658 or Root_GN7V-49923 or Root_GN7V-51401 or Root_GN7V-51997 or Root_GN7V-53226 or Root_GN7V-53947 or Root_GN7V-55222 or Root_GN7V-55516 or Root_GN7V-55631 or Root_GN7V-55724 or Root_GN7V-55761 or Root_GN7V-56122 or Root_GN7V-56133 or Root_GN7V-57343 or Root_GN7V-57560 or Root_GN7V-58090 or Root_GN7V-58403 or Root_GN7V-59684 or Root_GN7V-60786 or Root_GN7V-60814 or Root_GN7V-62248

1203. Root_R_RIBOPHOSPHAT-RXN_c
   Root_CPD-1086 + Root_WATER -> Root_AMINO-RIBOSYLAMINO-1H-3H-PYR-DIONE + Root_Pi  (cytosol)

1204. Root_R_RXN-12089_c
   Root_OXYGEN-MOLECULE + Root_SPERMIDINE + Root_WATER -> Root_CPD-6082 + Root_HYDROGEN-PEROXIDE + Root_PUTRESCINE  (cytosol)
   Genes: Root_GN7V-57491 or Root_GN7V-57836 or Root_GN7V-59157 or Root_GN7V-56338 or Root_GN7V-44932 or Root_GN7V-43756 or Root_GN7V-49764 or Root_GN7V-60976 or Root_GN7V-60836 or Root_GN7V-47911 or Root_GN7V-53484 or Root_GN7V-41254 or Root_GN7V-53025 or Root_GN7V-40510 or Root_GN7V-58466 or Root_GN7V-46016 or Root_GN7V-62231 or Root_GN7V-59659 or Root_GN7V-48571 or Root_GN7V-60367 or Root_GN7V-59372 or Root_GN7V-64417

1205. Root_R_RXN-12332_c
   Root_CPD-6082 + Root_NAD + Root_WATER -> Root_B-ALANINE + Root_NADH + 2 Root_PROTON  (cytosol)
   Genes: Root_GN7V-50376 or Root_GN7V-48797

1206. Root_R_PANTOATE-BETA-ALANINE-LIG-RXN_c
   Root_ATP + Root_B-ALANINE + Root_L-PANTOATE -> Root_AMP + Root_PANTOTHENATE + Root_PPI + Root_PROTON  (cytosol)
   Genes: Root_GN7V-42423 or Root_GN7V-49893

1207. Root_R_PANTOTHENATE-KIN-RXN_c
   Root_ATP + Root_PANTOTHENATE -> Root_4-P-PANTOTHENATE + Root_ADP + Root_PROTON  (cytosol)
   Genes: Root_GN7V-45423 or Root_GN7V-46648 or Root_GN7V-48213 or Root_GN7V-48430 or Root_GN7V-48786 or Root_GN7V-50285 or Root_GN7V-50961 or Root_GN7V-58808 or Root_GN7V-59196

1208. Root_R_RXN-13072_c
   Root_2-KETO-GLUTARAMATE + Root_WATER -> Root_2-KETOGLUTARATE + Root_AMMONIUM  (cytosol)

1209. Root_R_RXN-14199_c
   Root_DUTP + 2 Root_WATER -> Root_DUMP + 2 Root_PROTON + 2 Root_Pi  (cytosol)

1210. Root_R_RXN-14220_c
   Root_DUDP + Root_WATER -> Root_DUMP + Root_PROTON + Root_Pi  (cytosol)

1211. Root_R_RXN-2981_c
   Root_INDOLE-3-ACETYL-ALA + Root_WATER -> Root_INDOLE_ACETATE_AUXIN + Root_L-ALPHA-ALANINE  (cytosol)
   Genes: Root_GN7V-41074 or Root_GN7V-43532 or Root_GN7V-44407 or Root_GN7V-50505 or Root_GN7V-50625 or Root_GN7V-51388 or Root_GN7V-53369 or Root_GN7V-53372 or Root_GN7V-55777 or Root_GN7V-57320 or Root_GN7V-59981 or Root_GN7V-61649 or Root_GN7V-63410

1212. Root_R_RXN-2944_c
   Root_ATP + Root_INDOLE_ACETATE_AUXIN + Root_L-ALPHA-ALANINE -> Root_AMP + Root_INDOLE-3-ACETYL-ALA + Root_PPI + Root_PROTON  (cytosol)
   Genes: Root_GN7V-48221 or Root_GN7V-41233 or Root_GN7V-45895 or Root_GN7V-47327 or Root_GN7V-52665 or Root_GN7V-52818 or Root_GN7V-56245 or Root_GN7V-57130 or Root_GN7V-60248 or Root_GN7V-60912

1213. TRS_L-ALPHA-ALANINE
   0.25 Leave_ATP + 0.25 Root_ATP + Root_L-ALPHA-ALANINE -> 0.25 Leave_ADP + Leave_L-ALPHA-ALANINE + 0.25 Leave_PROTON + 0.25 Leave_Pi + 0.25 Root_ADP + 0.25 Root_PROTON + 0.25 Root_Pi  (cytosol)

1214. TSR_L-ALPHA-ALANINE
   0.25 Leave_ATP + Leave_L-ALPHA-ALANINE + 0.25 Root_ATP -> 0.25 Leave_ADP + 0.25 Leave_PROTON + 0.25 Leave_Pi + 0.25 Root_ADP + Root_L-ALPHA-ALANINE + 0.25 Root_PROTON + 0.25 Root_Pi  (cytosol)

1215. TRN_L-ALPHA-ALANINE
   0.25 Nodule_ATP + 0.25 Root_ATP + Root_L-ALPHA-ALANINE -> 0.25 Nodule_ADP + 0.25 Nodule_MNXM1 + Nodule_MNXM32 + 0.25 Nodule_MNXM9 + 0.25 Root_ADP + 0.25 Root_PROTON + 0.25 Root_Pi  (cytosol)

1216. Root_R_RXN-4704_c
   Root_CPD-4564 + Root_WATER -> Root_CPD-4563 + Root_MALONATE + Root_PROTON  (cytosol)

1217. Root_R_RXN-5647_c
   Root_PHOSPHORYL-CHOLINE + Root_WATER -> Root_CHOLINE + Root_Pi  (cytosol)
   Genes: Root_GN7V-46444 or Root_GN7V-46090 or Root_GN7V-56475 or Root_GN7V-59272 or Root_GN7V-47792 or Root_GN7V-47565 or Root_GN7V-47076 or Root_GN7V-53102

1218. Root_R_CHOLINE-KINASE-RXN_c
   Root_ATP + Root_CHOLINE -> Root_ADP + Root_PHOSPHORYL-CHOLINE + Root_PROTON  (cytosol)
   Genes: Root_GN7V-57620 or Root_GN7V-65354 or Root_GN7V-57349 or Root_GN7V-62726 or Root_G-9861 or Root_G-9860

1219. Root_R_RXN-7948_c
   Root_PHOSPHORYL-ETHANOLAMINE + Root_WATER -> Root_ETHANOL-AMINE + Root_Pi  (cytosol)
   Genes: Root_GN7V-46444 or Root_GN7V-46090 or Root_GN7V-56475 or Root_GN7V-59272 or Root_GN7V-47792 or Root_GN7V-47565 or Root_GN7V-47076 or Root_GN7V-53102

1220. Root_R_ETHANOLAMINE-KINASE-RXN_c
   Root_ATP + Root_ETHANOL-AMINE -> Root_ADP + Root_PHOSPHORYL-ETHANOLAMINE + Root_PROTON  (cytosol)
   Genes: Root_GN7V-63698 or Root_GN7V-65354 or Root_GN7V-65766 or Root_GN7V-48254 or Root_GN7V-57349 or Root_GN7V-57388 or Root_GN7V-57620 or Root_GN7V-58096 or Root_GN7V-59791 or Root_GN7V-62726

1221. Root_R_RXN0-5185_c
   Root_CPD-2961 + Root_WATER -> Root_GLUCONATE + Root_Pi  (cytosol)
   Genes: Root_GN7V-49321 or Root_GN7V-43544 or Root_GN7V-42958 or Root_GN7V-42150 or Root_GN7V-46716 or Root_GN7V-58640

1222. Root_R_GLUCONOKIN-RXN_c
   Root_ATP + Root_GLUCONATE -> Root_ADP + Root_CPD-2961 + Root_PROTON  (cytosol)
   Genes: Root_GN7V-65760 or Root_GN7V-66121 or Root_GN7V-40802 or Root_GN7V-60001

1223. Root_R_RXN0-5205_c
   Root_ATP + Root_WATER -> Root_ADP + Root_PROTON + Root_Pi  (cytosol)
   Genes: Root_GN7V-57359 or Root_GN7V-41128 or Root_GN7V-62576

1224. Root_R_RXN0-901_c
   Root_NAD + Root_WATER + Root_XANTHINE -> Root_NADH + Root_PROTON + Root_URATE  (cytosol)
   Genes: Root_GN7V-50741 or Root_GN7V-55842 or Root_GN7V-65339

1225. Root_R_URICASE_c
   Root_OXYGEN-MOLECULE + Root_URATE + 2 Root_WATER -> Root_CARBON-DIOXIDE + Root_HYDROGEN-PEROXIDE + Root_S-ALLANTOIN  (cytosol)

1226. TRS_S-ALLANTOIN
   0.25 Leave_ATP + 0.25 Root_ATP + Root_S-ALLANTOIN -> 0.25 Leave_ADP + 0.25 Leave_PROTON + 0.25 Leave_Pi + Leave_S-ALLANTOIN + 0.25 Root_ADP + 0.25 Root_PROTON + 0.25 Root_Pi  (cytosol)

1227. TSR_S-ALLANTOIN
   0.25 Leave_ATP + Leave_S-ALLANTOIN + 0.25 Root_ATP -> 0.25 Leave_ADP + 0.25 Leave_PROTON + 0.25 Leave_Pi + 0.25 Root_ADP + 0.25 Root_PROTON + 0.25 Root_Pi + Root_S-ALLANTOIN  (cytosol)

1228. Root_R_RXN66-3_c
   Root_ACETALD + Root_NAD + Root_WATER -> Root_ACET + Root_NADH + 2 Root_PROTON  (cytosol)
   Genes: Root_GN7V-61820 or Root_GN7V-52123 or Root_GN7V-51587 or Root_GN7V-51236 or Root_GN7V-44597 or Root_GN7V-60209 or Root_GN7V-61964 or Root_GN7V-49137 or Root_GN7V-43049

1229. Root_R_S-ADENMETSYN-RXN_c
   Root_ATP + Root_MET + Root_WATER -> Root_PPI + Root_Pi + Root_S-ADENOSYLMETHIONINE  (cytosol)
   Genes: Root_GN7V-62775 or Root_GN7V-59454 or Root_GN7V-52426 or Root_GN7V-42084 or Root_GN7V-62538 or Root_GN7V-56152 or Root_GN7V-58549 or Root_GN7V-48603 or Root_GN7V-60338 or Root_GN7V-52739 or Root_GN7V-54380 or Root_GN7V-60432

1230. Root_R_UGD-RXN_c
   Root_CPD-12575 + 2 Root_NAD + Root_WATER -> 2 Root_NADH + 3 Root_PROTON + Root_UDP-GLUCURONATE  (cytosol)
   Genes: Root_GN7V-43260 or Root_GN7V-43574 or Root_GN7V-44081 or Root_GN7V-44993 or Root_GN7V-48422 or Root_GN7V-51057 or Root_GN7V-56065 or Root_GN7V-56393 or Root_GN7V-58857 or Root_GN7V-61925

1231. Root_R_UDP-GLUCURONATE-4-EPIMERASE-RXN_c
   Root_UDP-GLUCURONATE -> Root_UDP-D-GALACTURONATE  (cytosol)
   Genes: Root_GN7V-44136 or Root_GN7V-44440 or Root_GN7V-46986 or Root_GN7V-48449 or Root_GN7V-50963 or Root_GN7V-54147 or Root_GN7V-54528 or Root_GN7V-55151 or Root_GN7V-57175 or Root_GN7V-59747 or Root_GN7V-62832

1232. TRN_WATER
   Root_WATER -> Nodule_MNXM2  (cytosol)

1233. Root_R_RXN-9951_c
   Root_NADP + Root_THREO-DS-ISO-CITRATE -> Root_NADPH + Root_OXALO-SUCCINATE + Root_PROTON  (cytosol)
   Genes: Root_GN7V-41191 or Root_GN7V-41964 or Root_GN7V-49349 or Root_GN7V-50896 or Root_GN7V-54368 or Root_GN7V-59138

1234. Root_R_MALIC-NADP-RXN_c
   Root_MAL + Root_NADP -> Root_CARBON-DIOXIDE + Root_NADPH + Root_PYRUVATE  (cytosol)
   Genes: Root_GN7V-66052 or Root_GN7V-42245 or Root_GN7V-44256 or Root_GN7V-51054 or Root_GN7V-52713 or Root_GN7V-53121 or Root_GN7V-54579 or Root_GN7V-54855 or Root_GN7V-56733 or Root_GN7V-57208 or Root_GN7V-57420 or Root_GN7V-58296 or Root_GN7V-62030 or Root_GN7V-63610

1235. Root_R_RXN3O-4157_c
   Root_PYRUVATE + Root_TYR -> Root_L-ALPHA-ALANINE + Root_P-HYDROXY-PHENYLPYRUVATE  (cytosol)
   Genes: Root_GN7V-64082 or Root_GN7V-42853

1236. Root_R_MANNOSE-6-PHOSPHATE-6-REDUCTASE-RXN_c
   Root_MANNITOL-1P + Root_NADP -> Root_MANNOSE-6P + Root_NADPH + Root_PROTON  (cytosol)
   Genes: Root_GN7V-40862

1237. Root_R_METHYLENETHFDEHYDROG-NADP-RXN_c
   Root_METHYLENE-THF + Root_NADP -> Root_5-10-METHENYL-THF + Root_NADPH  (cytosol)
   Genes: Root_GN7V-54231 or Root_GN7V-63140 or Root_GN7V-48615 or Root_GN7V-54620 or Root_GN7V-60292 or Root_GN7V-53465 or Root_GN7V-47234 or Root_GN7V-53150

1238. Root_R_PYRIDOXINE-4-DEHYDROGENASE-RXN_c
   Root_NADP + Root_PYRIDOXINE -> Root_NADPH + Root_PROTON + Root_PYRIDOXAL  (cytosol)
   Genes: Root_GN7V-47770 or Root_GN7V-58499 or Root_GN7V-65942

1239. Root_R_PYRROLINECARBREDUCT-RXN-NADP_c
   Root_NADP + Root_PRO -> Root_L-DELTA1-PYRROLINE_5-CARBOXYLATE + Root_NADPH + 2 Root_PROTON  (cytosol)
   Genes: Root_GN7V-47126 or Root_GN7V-56268

1240. Root_R_RIBOFLAVINSYNREDUC-RXN_c
   Root_CPD-1086 + Root_NADP -> Root_CPD-602 + Root_NADPH + Root_PROTON  (cytosol)
   Genes: Root_GN7V-58097 or Root_GN7V-55881

1241. Root_R_RXN-1102_c
   Root_COUMARYL-ALCOHOL + Root_NADP -> Root_COUMARALDEHYDE + Root_NADPH + Root_PROTON  (cytosol)

1242. Root_R_RXN-1125_c
   Root_NADP + Root_SINAPYL-ALCOHOL -> Root_NADPH + Root_PROTON + Root_SINAPALDEHYDE  (cytosol)

1243. Root_R_RXN-5461_c
   Root_DTDP-RHAMNOSE + Root_NADP -> Root_DTDP-DEOH-DEOXY-GLUCOSE + Root_NADPH + Root_PROTON  (cytosol)
   Genes: Root_GN7V-50085 or Root_GN7V-49040 or Root_GN7V-63844

1244. Root_R_RXN-5481_c
   Root_NADP + Root_UDP-L-RHAMNOSE -> Root_CPD-663 + Root_NADPH + Root_PROTON  (cytosol)
   Genes: Root_GN7V-50085 or Root_GN7V-49040 or Root_GN7V-63844

1245. Root_R_RXN-15348_c
   Root_HS + Root_OXIDIZED-GLUTATHIONE -> Root_CPD-11281 + Root_GLUTATHIONE  (cytosol)

1246. Root_R_DIOHBUTANONEPSYN-RXN_c
   Root_RIBULOSE-5P -> Root_DIHYDROXY-BUTANONE-P + Root_FORMATE + Root_PROTON  (cytosol)
   Genes: Root_GN7V-48339 or Root_GN7V-48704 or Root_GN7V-59525 or Root_GN7V-44009 or Root_GN7V-46614 or Root_GN7V-64257 or Root_GN7V-63317

1247. Root_R_RIBULP3EPIM-RXN_c
   Root_RIBULOSE-5P -> Root_XYLULOSE-5-PHOSPHATE  (cytosol)
   Genes: Root_GN7V-41309 or Root_GN7V-41776 or Root_GN7V-44965 or Root_GN7V-61836

1248. Root_R_RIBOFLAVINKIN-RXN_c
   Root_ATP + Root_RIBOFLAVIN -> Root_ADP + Root_FMN + Root_PROTON  (cytosol)
   Genes: Root_GN7V-66200 or Root_GN7V-43474 or Root_GN7V-48160 or Root_GN7V-49717 or Root_GN7V-52331

1249. Root_R_RXN-2601_c
   Root_P-COUMAROYL-COA + Root_QUINATE -> Root_4-COUMAROYLQUINATE + Root_CO-A  (cytosol)
   Genes: Root_GN7V-64351 or Root_GN7V-53575 or Root_GN7V-64695 or Root_GN7V-65910 or Root_GN7V-66526

1250. Root_R_PNPOXI-RXN_c
   Root_OXYGEN-MOLECULE + Root_PYRIDOXINE-5P -> Root_HYDROGEN-PEROXIDE + Root_PYRIDOXAL_PHOSPHATE  (cytosol)
   Genes: Root_GN7V-65459 or Root_GN7V-66152 or Root_GN7V-51722

1251. Root_R_UDP-GLUCOSE-46-DEHYDRATASE-RXN_c
   Root_CPD-12575 -> Root_CPD-663 + Root_WATER  (cytosol)
   Genes: Root_GN7V-58243 or Root_GN7V-51777 or Root_GN7V-51058 or Root_GN7V-44821 or Root_GN7V-62664 or Root_GN7V-61287 or Root_GN7V-43432 or Root_GN7V-52732 or Root_GN7V-57008

1252. Root_R_UDPGLUCEPIM-RXN_c
   Root_CPD-12575 -> Root_CPD-14553  (cytosol)
   Genes: Root_GN7V-56430 or Root_GN7V-58897 or Root_GN7V-45419 or Root_GN7V-45421 or Root_GN7V-48594 or Root_GN7V-49454 or Root_GN7V-50619 or Root_GN7V-53848 or Root_GN7V-55110 or Root_GN7V-55652 or Root_GN7V-55682 or Root_GN7V-56988

1253. Nodule_R_TRIOSEPISOMERIZATION-RXN_c
   Nodule_GAP -> Nodule_DIHYDROXY-ACETONE-PHOSPHATE  (cytosol)
   Genes: Nodule_GN7V-41195 or Nodule_GN7V-43566 or Nodule_GN7V-43698 or Nodule_GN7V-44268 or Nodule_GN7V-44948 or Nodule_GN7V-49009

1254. Nodule_R_THIAZOLSYN3-RXN_c
   Nodule_ATP + Nodule_THZ -> Nodule_ADP + Nodule_MNXM1 + Nodule_THZ-P  (cytosol)
   Genes: Nodule_GN7V-50922

1255. Nodule_R_BILIRUBIN-OXIDASE-RXN_c
   2 Nodule_BILIRUBIN + Nodule_MNXM4 -> 2 Nodule_BILIVERDINE + 2 Nodule_MNXM2  (cytosol)
   Genes: Nodule_GN7V-43887 or Nodule_GN7V-60089

1256. Nodule_R_RXN-13689_c
   Nodule_L-GULONO-1-4-LACTONE + Nodule_MNXM4 -> Nodule_ASCORBATE + Nodule_MNXM1 + Nodule_MNXM22  (cytosol)
   Genes: Nodule_GN7V-64704 or Nodule_GN7V-64722 or Nodule_GN7V-64773 or Nodule_GN7V-66143 or Nodule_GN7V-66189 or Nodule_GN7V-66587 or Nodule_GN7V-66691 or Nodule_GN7V-55559

1257. Nodule_R_PHOSPHOGLUCMUT-RXN_c
   Nodule_GLC-1-P -> Nodule_GLC-6-P  (cytosol)
   Genes: Nodule_GN7V-50206 or Nodule_GN7V-55679

1258. Nodule_R_RXN-10639_c
   Nodule_GLC-1-P -> Nodule_CPD-448  (cytosol)

1259. Nodule_R_BETA-PHOSPHOGLUCOMUTASE-RXN_c
   Nodule_CPD-448 -> Nodule_GLC-6-P  (cytosol)

1260. Nodule_R_RXN4FS-13_c
   Nodule_GDP-L-GALACTOSE + Nodule_GLC-1-P -> Nodule_CPDQT-4 + Nodule_GDP-D-GLUCOSE  (cytosol)
   Genes: Nodule_GN7V-42813 or Nodule_GN7V-60188 or Nodule_GN7V-53871 or Nodule_GN7V-53190

1261. Nodule_R_RXN4FS-14_c
   Nodule_GDP-D-GLUCOSE -> Nodule_GDP-MANNOSE  (cytosol)

1262. Nodule_R_RXN-7771_c
   Nodule_GDP-MANNOSE -> Nodule_CPD-7078  (cytosol)
   Genes: Nodule_GN7V-61321 or Nodule_GN7V-48922 or Nodule_GN7V-54869 or Nodule_GN7V-53540 or Nodule_GN7V-41117

1263. Nodule_R_RXN-7772_c
   Nodule_CPD-7078 -> Nodule_GDP-L-GALACTOSE  (cytosol)
   Genes: Nodule_GN7V-61321 or Nodule_GN7V-48922 or Nodule_GN7V-54869 or Nodule_GN7V-53540 or Nodule_GN7V-41117

1264. Nodule_R_RXN66-532_c
   Nodule_GLC-1-P -> Nodule_D-glucopyranose-6-phosphate  (cytosol)
   Genes: Nodule_GN7V-46012 or Nodule_GN7V-56203 or Nodule_GN7V-55052 or Nodule_GN7V-42682 or Nodule_GN7V-54652 or Nodule_GN7V-42395 or Nodule_GN7V-59945 or Nodule_GN7V-50206 or Nodule_GN7V-55679

1265. Nodule_R_MYO-INOSITOL-1-PHOSPHATE-SYNTHASE-RXN_c
   Nodule_D-glucopyranose-6-phosphate -> Nodule_1-L-MYO-INOSITOL-1-P  (cytosol)
   Genes: Nodule_GN7V-47587 or Nodule_GN7V-55730 or Nodule_GN7V-60501 or Nodule_GN7V-61214

1266. Nodule_R_RXN-13720_c
   Nodule_D-glucopyranose-6-phosphate -> Nodule_FRUCTOSE-6P  (cytosol)
   Genes: Nodule_GN7V-56508 or Nodule_GN7V-61950 or Nodule_GN7V-49500 or Nodule_GN7V-43227 or Nodule_GN7V-59974 or Nodule_GN7V-58754 or Nodule_GN7V-47550 or Nodule_GN7V-46849

1267. Nodule_R_RIBOFLAVINKIN-RXN_c
   Nodule_ATP + Nodule_RIBOFLAVIN -> Nodule_ADP + Nodule_FMN + Nodule_MNXM1  (cytosol)
   Genes: Nodule_GN7V-66200 or Nodule_GN7V-43474 or Nodule_GN7V-48160 or Nodule_GN7V-49717 or Nodule_GN7V-52331

1268. Nodule_R_R82-RXN_c
   Nodule_CPD-8999 -> Nodule_2-HYDROXY-3-KETO-5-METHYLTHIO-1-PHOSPHOP + Nodule_MNXM1  (cytosol)
   Genes: Nodule_GN7V-65325 or Nodule_GN7V-47253 or Nodule_GN7V-59159 or Nodule_GN7V-63574

1269. Nodule_R_UDP-GLUCOSE-46-DEHYDRATASE-RXN_c
   Nodule_CPD-12575 -> Nodule_CPD-663 + Nodule_MNXM2  (cytosol)
   Genes: Nodule_GN7V-58243 or Nodule_GN7V-51777 or Nodule_GN7V-51058 or Nodule_GN7V-44821 or Nodule_GN7V-62664 or Nodule_GN7V-61287 or Nodule_GN7V-43432 or Nodule_GN7V-52732 or Nodule_GN7V-57008